One subsystem of Pseudomonas_E_iridis_S37_bc32__testmultiplegenomes_RAST_fbamodel_SEED_model (TheMEMOLab/SalmonMicrobialGenomeAtlas_SMGA), a genome-scale metabolic model of an organism or community that the file does not name: 18 reactions and 33 genes.
The model file names no subsystems; reactions are grouped by the subsystem or pathway that their identifiers have in BiGG, VMH, KEGG or MetaCyc, so a group may be only a fragment of its pathway.

1. ATP oxaloacetate carboxy lyase transphosphorylatingphosphoenolpyruvate forming, EC 4.1.1.49
   ATP + Oxaloacetate → ADP + CO2 + Phosphoenolpyruvate  (cytosol_0)
   Genes: Pseudomonas_E_iridis_S37_bc32__testmultiplegenomes.RAST.CDS.4679

2. ATP pyruvate 2 O phosphotransferase, EC 2.7.1.40
   ADP + Phosphoenolpyruvate + H+ → ATP + Pyruvate  (cytosol_0)
   Genes: Pseudomonas_E_iridis_S37_bc32__testmultiplegenomes.RAST.CDS.3323 or Pseudomonas_E_iridis_S37_bc32__testmultiplegenomes.RAST.CDS.497

3. pyruvate thiamin diphosphate acetaldehydetransferase decarboxylating, EC 1.2.4.1, 2.2.1.6, 4.1.1.1
   Pyruvate + TPP + H+ → CO2 + 2-Hydroxyethyl-ThPP  (cytosol_0)
   Genes: (Pseudomonas_E_iridis_S37_bc32__testmultiplegenomes.RAST.CDS.140 and Pseudomonas_E_iridis_S37_bc32__testmultiplegenomes.RAST.CDS.141) or Pseudomonas_E_iridis_S37_bc32__testmultiplegenomes.RAST.CDS.4470

4. 2-(alpha-Hydroxyethyl)thiamine diphosphate:lipoamide, EC 1.2.4.1
   Lipoamide + 2-Hydroxyethyl-ThPP → TPP + S-Acetyldihydrolipoamide  (cytosol_0)
   Genes: Pseudomonas_E_iridis_S37_bc32__testmultiplegenomes.RAST.CDS.4470

5. acetyl-CoA:enzyme N6-(dihydrolipoyl)lysine S-acetyltransferase, EC 2.3.1.12
   CoA + S-Acetyldihydrolipoamide → Acetyl-CoA + Dihydrolipoamide  (cytosol_0)
   Genes: Pseudomonas_E_iridis_S37_bc32__testmultiplegenomes.RAST.CDS.4471

6. 2 phospho D glycerate hydro lyase phosphoenolpyruvate forming, EC 4.2.1.11
   2-Phospho-D-glycerate ⇌ H2O + Phosphoenolpyruvate  (cytosol_0)
   Genes: Pseudomonas_E_iridis_S37_bc32__testmultiplegenomes.RAST.CDS.3784

7. beta-D-Glucose 6-phosphate ketol-isomerase, EC 5.3.1.9
   beta-D-Glucose 6-phosphate ⇌ D-fructose-6-phosphate  (cytosol_0)
   Genes: Pseudomonas_E_iridis_S37_bc32__testmultiplegenomes.RAST.CDS.111

8. 2-Phospho-D-glycerate 2,3-phosphomutase, EC 5.4.2.1, 5.4.2.11, 5.4.2.12
   2-Phospho-D-glycerate ⇌ 3-Phosphoglycerate  (cytosol_0)
   Genes: Pseudomonas_E_iridis_S37_bc32__testmultiplegenomes.RAST.CDS.4605

9. ATP:3-phospho-D-glycerate 1-phosphotransferase, EC 2.7.2.3
   ATP + 3-Phosphoglycerate ⇌ ADP + 1,3-Bisphospho-D-glycerate  (cytosol_0)
   Genes: Pseudomonas_E_iridis_S37_bc32__testmultiplegenomes.RAST.CDS.5461

10. D-Glyceraldehyde-3-phosphate:NAD+ oxidoreductase(phosphorylating), EC 1.2.1.12, 1.2.1.59
   NAD + Phosphate + Glyceraldehyde3-phosphate ⇌ NADH + H+ + 1,3-Bisphospho-D-glycerate  (cytosol_0)
   Genes: Pseudomonas_E_iridis_S37_bc32__testmultiplegenomes.RAST.CDS.583

11. D-Glyceraldehyde-3-phosphate:NADP+ oxidoreductase(phosphorylating), EC 1.2.1.13, 1.2.1.59
   NADPH + H+ + 1,3-Bisphospho-D-glycerate → NADP + Phosphate + Glyceraldehyde3-phosphate  (cytosol_0)
   Genes: Pseudomonas_E_iridis_S37_bc32__testmultiplegenomes.RAST.CDS.1100

12. D glyceraldehyde 3 phosphate aldose ketose isomerase, EC 5.3.1.1
   Glyceraldehyde3-phosphate ⇌ Glycerone-phosphate  (cytosol_0)
   Genes: Pseudomonas_E_iridis_S37_bc32__testmultiplegenomes.RAST.CDS.4150

13. Ethanol:NAD+ oxidoreductase, EC 1.1.1.1, 1.1.1.71
   NAD + Ethanol ⇌ NADH + H+ + Acetaldehyde  (cytosol_0)
   Genes: (Pseudomonas_E_iridis_S37_bc32__testmultiplegenomes.RAST.CDS.1655 or Pseudomonas_E_iridis_S37_bc32__testmultiplegenomes.RAST.CDS.2463 or Pseudomonas_E_iridis_S37_bc32__testmultiplegenomes.RAST.CDS.3599 or Pseudomonas_E_iridis_S37_bc32__testmultiplegenomes.RAST.CDS.857 or Pseudomonas_E_iridis_S37_bc32__testmultiplegenomes.RAST.CDS.2927 or Pseudomonas_E_iridis_S37_bc32__testmultiplegenomes.RAST.CDS.5603) or Pseudomonas_E_iridis_S37_bc32__testmultiplegenomes.RAST.CDS.2379

14. Acetaldehyde:NAD+ oxidoreductase, EC 1.2.1.3, 1.2.1.5
   H2O + NAD + Acetaldehyde → NADH + Acetate + 2 H+  (cytosol_0)
   Genes: Pseudomonas_E_iridis_S37_bc32__testmultiplegenomes.RAST.CDS.2903 or Pseudomonas_E_iridis_S37_bc32__testmultiplegenomes.RAST.CDS.5149 or Pseudomonas_E_iridis_S37_bc32__testmultiplegenomes.RAST.CDS.5376 or Pseudomonas_E_iridis_S37_bc32__testmultiplegenomes.RAST.CDS.1673 or Pseudomonas_E_iridis_S37_bc32__testmultiplegenomes.RAST.CDS.5739

15. Acetate:CoA ligase (AMP-forming), EC 6.2.1.1
   ATP + CoA + Acetate → PPi + AMP + Acetyl-CoA + H+  (cytosol_0)
   Genes: Pseudomonas_E_iridis_S37_bc32__testmultiplegenomes.RAST.CDS.1998 or (Pseudomonas_E_iridis_S37_bc32__testmultiplegenomes.RAST.CDS.110 or Pseudomonas_E_iridis_S37_bc32__testmultiplegenomes.RAST.CDS.656)

16. Acetaldehyde:NADP+ oxidoreductase, EC 1.2.1.3, 1.2.1.4, 1.2.1.5
   H2O + NADP + Acetaldehyde → NADPH + Acetate + 2 H+  (cytosol_0)
   Genes: Pseudomonas_E_iridis_S37_bc32__testmultiplegenomes.RAST.CDS.4364

17. alpha-D-Glucose 1-phosphate 1,6-phosphomutase, EC 5.4.2.2, 5.4.2.5
   Glucose-1-phosphate ⇌ D-glucose-6-phosphate  (cytosol_0)
   Genes: Pseudomonas_E_iridis_S37_bc32__testmultiplegenomes.RAST.CDS.1958 or Pseudomonas_E_iridis_S37_bc32__testmultiplegenomes.RAST.CDS.5140

18. D glucose 1 epimerase, EC 5.1.3.3
   D-Glucose ⇌ beta-D-Glucose  (cytosol_0)
   Genes: Pseudomonas_E_iridis_S37_bc32__testmultiplegenomes.RAST.CDS.1268

Genes: Pseudomonas_E_iridis_S37_bc32__testmultiplegenomes.RAST.CDS.4679, Pseudomonas_E_iridis_S37_bc32__testmultiplegenomes.RAST.CDS.4470, Pseudomonas_E_iridis_S37_bc32__testmultiplegenomes.RAST.CDS.3323, Pseudomonas_E_iridis_S37_bc32__testmultiplegenomes.RAST.CDS.497, Pseudomonas_E_iridis_S37_bc32__testmultiplegenomes.RAST.CDS.583, Pseudomonas_E_iridis_S37_bc32__testmultiplegenomes.RAST.CDS.2903, Pseudomonas_E_iridis_S37_bc32__testmultiplegenomes.RAST.CDS.5149, Pseudomonas_E_iridis_S37_bc32__testmultiplegenomes.RAST.CDS.5376, Pseudomonas_E_iridis_S37_bc32__testmultiplegenomes.RAST.CDS.1673, Pseudomonas_E_iridis_S37_bc32__testmultiplegenomes.RAST.CDS.5739, Pseudomonas_E_iridis_S37_bc32__testmultiplegenomes.RAST.CDS.111, Pseudomonas_E_iridis_S37_bc32__testmultiplegenomes.RAST.CDS.4150, Pseudomonas_E_iridis_S37_bc32__testmultiplegenomes.RAST.CDS.4471, Pseudomonas_E_iridis_S37_bc32__testmultiplegenomes.RAST.CDS.5461, Pseudomonas_E_iridis_S37_bc32__testmultiplegenomes.RAST.CDS.4605, Pseudomonas_E_iridis_S37_bc32__testmultiplegenomes.RAST.CDS.1655, Pseudomonas_E_iridis_S37_bc32__testmultiplegenomes.RAST.CDS.2463, Pseudomonas_E_iridis_S37_bc32__testmultiplegenomes.RAST.CDS.3599, Pseudomonas_E_iridis_S37_bc32__testmultiplegenomes.RAST.CDS.857, Pseudomonas_E_iridis_S37_bc32__testmultiplegenomes.RAST.CDS.2927, Pseudomonas_E_iridis_S37_bc32__testmultiplegenomes.RAST.CDS.5603, Pseudomonas_E_iridis_S37_bc32__testmultiplegenomes.RAST.CDS.2379, Pseudomonas_E_iridis_S37_bc32__testmultiplegenomes.RAST.CDS.140, Pseudomonas_E_iridis_S37_bc32__testmultiplegenomes.RAST.CDS.141, Pseudomonas_E_iridis_S37_bc32__testmultiplegenomes.RAST.CDS.3784, Pseudomonas_E_iridis_S37_bc32__testmultiplegenomes.RAST.CDS.1998, Pseudomonas_E_iridis_S37_bc32__testmultiplegenomes.RAST.CDS.110, Pseudomonas_E_iridis_S37_bc32__testmultiplegenomes.RAST.CDS.656, Pseudomonas_E_iridis_S37_bc32__testmultiplegenomes.RAST.CDS.1100, Pseudomonas_E_iridis_S37_bc32__testmultiplegenomes.RAST.CDS.4364, Pseudomonas_E_iridis_S37_bc32__testmultiplegenomes.RAST.CDS.1958, Pseudomonas_E_iridis_S37_bc32__testmultiplegenomes.RAST.CDS.5140, Pseudomonas_E_iridis_S37_bc32__testmultiplegenomes.RAST.CDS.1268

Subsystem: Glycolysis / Gluconeogenesis